Cardiolipin Biosynthesis CL(13:0/i-17:0/18:2(9Z,11Z)/23:0) (SMP0198264)

Organism: Homo sapiens
Category: Metabolite Pathway / Metabolic

Summary
Cardiolipin (CL) is an important component of the inner mitochondrial membrane where it constitutes about 20% of the total lipid composition. It is essential for the optimal function of numerous enzymes that are involved in mitochondrial energy metabolism (Wikipedia). Cardiolipin biosynthesis occurs mainly in the mitochondria, but there also exists an alternative synthesis route for CDP-diacylglycerol that takes place in the endoplasmic reticulum. This second route may supplement this pathway. All membrane-localized enzymes are coloured dark green in the image. First, dihydroxyacetone phosphate (or glycerone phosphate) from glycolysis is used by the cytosolic enzyme glycerol-3-phosphate dehydrogenase [NAD(+)] to synthesize sn-glycerol 3-phosphate. Second, the mitochondrial outer membrane enzyme glycerol-3-phosphate acyltransferase esterifies an acyl-group to the sn-1 position of sn-glycerol 3-phosphate to form 1-acyl-sn-glycerol 3-phosphate (lysophosphatidic acid or LPA). Third, the enzyme 1-acyl-sn-glycerol-3-phosphate acyltransferase converts LPA into phosphatidic acid (PA or 1,2-diacyl-sn-glycerol 3-phosphate) by esterifying an acyl-group to the sn-2 position of the glycerol backbone. PA is then transferred to the inner mitochondrial membrane to continue cardiolipin synthesis. Fourth, magnesium-dependent phosphatidate cytidylyltransferase catalyzes the conversion of PA into CDP-diacylglycerol. Fifth, CDP-diacylglycerol--glycerol-3-phosphate 3-phosphatidyltransferase synthesizes phosphatidylglycerophosphate (PGP). Sixth, phosphatidylglycerophosphatase and protein-tyrosine phosphatase dephosphorylates PGP to form phosphatidylglycerol (PG). Last, cardiolipin synthase catalyzes the synthesis of cardiolipin by transferring a phosphatidyl group from a second CDP-diacylglycerol to PG. It requires a divalent metal cation cofactor.

References
PMID 16678169, PMID 21173190, PMID 22409430, PMID 16460752, PMID 24549054, PMID 7772607, PMID 14702039, PMID 17974005